AGORA2 Salmonella enterica subsp enterica serovar Newport str CVM 21538: Pyrimidine catabolism
Organism: Salmonella enterica subsp enterica serovar Newport str CVM 21538
17 reactions and 20 genes.

reaction | equation | compartment | EC | gene rule | PMID
ATP:2-deoxy-5-hydroxymethylcytidine-5-diphosphate phosphotransferase | 2-Deoxy-5-hydroxymethylcytidine-5-diphosphate + ATP <=> 2-Deoxy-5-hydroxymethylcytidine-5-triphosphate + ADP | cytosol | - | WP_000963846.1 | -
ATP:5-hydroxymethyldeoxycytidylate phosphotransferase | 2-Deoxy-5-hydroxymethylcytidine-5-diphosphate + ADP <=> 2-Deoxy-5-hydroxymethylcytidine 5-phosphate + ATP | cytosol | - | WP_000752137.1 | -
Cytosine Deaminase | cytosine + H2O + H+ => Ammonium + uracil | cytosol | 3.5.4.1 | WP_001180680.1 or SEEN538_RS02390 | -
Pyrimidine-Nucleoside Phosphorylase (Uracil) | phosphate + Uridine <=> alpha-D-Ribose 1-phosphate + uracil | cytosol | 2.4.2.2, 2.4.2.3 | WP_000045169.1 or SEEN538_RS23755 | -
dCTP aminohydrolase (dUMP-forming) | dCTP + 2 H2O => dUMP + Ammonium + Diphosphate | cytosol | - | SEEN538_RS08320 or WP_000553538.1 | -
5-Nucleotidase (dUMP) | dUMP + H2O => Deoxyuridine + phosphate | cytosol | 3.1.3.5, 3.1.3.89 | (SEEN538_RS22860 or SEEN538_RS17605 or SEEN538_RS20110) or SEEN538_RS04635 | -
Dihydropyrimidinase (5, 6-Dihydrouracil) | 5,6-dihydrouracil + H2O => N-carbamoyl-beta-alaninate + H+ | cytosol | 3.5.2.2 | SEEN538_RS06800 | -
Dihydropyrimidinase (Dihydrothymine) | 5,6-dihydrothymine + H2O => 3-Ureidoisobutyrate + H+ | cytosol | 3.5.2.2 | SEEN538_RS06800 | -
DUTP Diphosphatase | dUTP + H2O => dUMP + H+ + Diphosphate | cytosol | 3.6.1.-, 3.6.1.23, 3.6.1.9 | (SEEN538_RS24960 or WP_000717792.1) or (WP_001281933.1 or SEEN538_RS03035) | -
5-Methylcytosine aminohydrolase | 5-Methylcytosine + H2O + H+ => Ammonium + Thymine | cytosol | 3.5.4.1 | WP_001180680.1 or SEEN538_RS02390 | -
Thymidine Phosphorylase | phosphate + Thymidine <=> 2-Deoxy-D-ribose 1-phosphate + Thymine | cytosol | 2.4.2.2, 2.4.2.4 | WP_000477838.1 or SEEN538_RS20455 | -
5-Nucleotidase (UMP) | H2O + UMP => phosphate + Uridine | cytosol | 3.1.3.5 | SEEN538_RS20110 or SEEN538_RS17605 or SEEN538_RS22860 | -
5-Nucleotidase (dCMP) | dCMP + H2O => Deoxycytidine + phosphate | cytosol | 3.1.3.5, 3.1.3.89 | SEEN538_RS20110 or SEEN538_RS22860 or SEEN538_RS17605 | -
Deoxycytidine Deaminase | Deoxycytidine + H2O + H+ => Deoxyuridine + Ammonium | cytosol | 3.5.4.5 | (SEEN538_RS08320 or WP_000553538.1) or SEEN538_RS17365 | -
5-Nucleotidase (CMP) | CMP + H2O => Cytidine + phosphate | cytosol | 3.1.3.5, 3.1.3.91 | SEEN538_RS20110 or SEEN538_RS17605 or SEEN538_RS22860 | -
Cytidine Deaminase | Cytidine + H2O + H+ => Ammonium + Uridine | cytosol | 3.5.4.5 | (SEEN538_RS08320 or WP_000553538.1) or SEEN538_RS17365 | -
5-Nucleotidase (dTMP) | dTMP + H2O => phosphate + Thymidine | cytosol | 3.1.3.35, 3.1.3.5, 3.1.3.89 | SEEN538_RS20110 or SEEN538_RS17605 or SEEN538_RS22860 | -

Genes: WP_000963846.1, WP_000752137.1, WP_001180680.1, SEEN538_RS02390, SEEN538_RS08320, WP_000553538.1, SEEN538_RS17365, SEEN538_RS06800, SEEN538_RS24960, WP_000717792.1, WP_001281933.1, SEEN538_RS03035, SEEN538_RS22860, SEEN538_RS17605, SEEN538_RS20110, SEEN538_RS04635, WP_000045169.1, SEEN538_RS23755, WP_000477838.1, SEEN538_RS20455